One subsystem of reduced_model_S33 (LewisLabUCSD/iCHO3K), a genome-scale metabolic model of an organism or community that the file does not name: 22 reactions and 28 genes.

- citrate ⇌ h2o + cis-aconitate in the cytosol. Aconitase (half-reaction A, Citrate hydro-lyase) (EC 4.2.1.3), encoded by Aco1.
- isocitrate ⇌ h2o + cis-aconitate in the cytosol. Aconitase (half-reaction B, Isocitrate hydro-lyase) (EC 4.2.1.3), encoded by Aco1.
- citrate ⇌ isocitrate in the cytosol. aconitase (EC 4.2.1.3), encoded by Aco1.
- NADP+ + isocitrate ⇌ H+ + NADPH + oxalatosuccinate(3-) in the cytosol. isocitrate dehydrogenase (NADP) (EC 1.1.1.42), encoded by Idh1 or LOC100761102.
- NADP+ + isocitrate → 2-oxoglutarate + co2 + NADPH in the cytosol. isocitrate dehydrogenase (NADP), encoded by Idh1 or LOC100761102.
- fumarate + h2o ⇌ (s)-malate(2-) in the cytosol. fumarase (EC 4.2.1.2), encoded by Fh.
- NAD+ + (s)-malate(2-) ⇌ H+ + NADH + oxaloacetate in the cytosol. malate dehydrogenase (EC 1.1.1.299, 1.1.1.37), encoded by Mdh1b or Mdh1.
- isocitrate + NADP+ → 2-oxoglutarate + co2 + NADPH in the peroxisome. Isocitrate dehydrogenase (NADP+) (EC 1.1.1.42), encoded by Idh1 or LOC100761102.
- (s)-malate(2-) + NAD+ ⇌ oxaloacetate + H+ + NADH in the peroxisome. malate dehydrogenase, peroxisomal, encoded by Mdh1b or Mdh1.
- succinate + ubiquinone-10 → ubiquinol-10 + fumarate in the mitochondrion. Succinate:Ubiquinone Oxidoreductase, encoded by Sdha and Sdhb and Sdhc and Sdhd.
- h2o + fumarate ⇌ (s)-malate(2-) in the mitochondrion. fumarase, mitochondrial (EC 4.2.1.2), encoded by Fh.
- NAD+ + (s)-malate(2-) ⇌ H+ + oxaloacetate + NADH in the mitochondrion. malate dehydrogenase, mitochondrial (EC 1.1.1.299, 1.1.1.37), encoded by Mdh2.
- h2o + acetyl-coa + oxaloacetate → CoA + H+ + citrate in the mitochondrion. citrate synthase (EC 2.3.3.1, 2.3.3.16, 2.3.3.3), encoded by Cs.
- citrate ⇌ h2o + cis-aconitate in the mitochondrion. Aconitase (half-reaction A, Citrate hydro-lyase), encoded by Aco2.
- isocitrate ⇌ h2o + cis-aconitate in the mitochondrion. Aconitase (half-reaction B, Isocitrate hydro-lyase), encoded by Aco2.
- citrate ⇌ isocitrate in the mitochondrion. Aconitate hydratase (EC 4.2.1.3), encoded by Aco2.
- NAD+ + isocitrate → 2-oxoglutarate + NADH + co2 in the mitochondrion. Isocitrate dehydrogenase (NAD+) (EC 1.1.1.286, 1.1.1.41), encoded by (Idh3a and Idh3b and Idh3g) or LOC100772968.
- CoA + 2-oxoglutarate + NAD+ → NADH + co2 + succinyl-coa in the mitochondrion. 2-oxoglutarate dehydrogenase (EC 1.2.1.52, 1.2.4.2, 1.8.1.4), encoded by (Dld or LOC113833384) and Dlst and (Ogdh or Ogdhl).
- CoA + succinate + gtp c10h12n5o14p3 ⇌ phosphate + succinyl-coa + gdp c10h12n5o11p2 in the mitochondrion. Succinate--CoA ligase (GDP-forming) (EC 6.2.1.4), encoded by Suclg1 and Suclg2.
- CoA + succinate + atp c10h12n5o13p3 ⇌ adp c10h12n5o10p2 + phosphate + succinyl-coa in the mitochondrion. Succinate--CoA ligase (ADP-forming) (EC 6.2.1.5), encoded by Suclg1 and Sucla2.
- NADP+ + isocitrate ⇌ 2-oxoglutarate + co2 + NADPH in the mitochondrion. Isocitrate dehydrogenase (NADP+), encoded by Idh2 or LOC100764431.
- l-alanine + 2-oxoglutarate ⇌ pyruvate + l-glutamate(1-) in the mitochondrion. L-Alanine:2-oxoglutarate aminotransferase Glutamate metabolism / Alanine and aspartate metabolism EC:2.6.1.2, encoded by Gpt2.

Genes: Aco1, Aco2, Idh1, LOC100761102, Dld, LOC113833384, Dlst, Ogdh, Ogdhl, Cs, Fh, Idh3a, Idh3b, Idh3g, LOC100772968, Idh2, LOC100764431, Mdh1b, Mdh1, Mdh2, Gpt2, Sdha, Sdhb, Sdhc, Sdhd, Suclg1, Suclg2, Sucla2

Subsystem: CITRIC ACID CYCLE